One subsystem of Path2Models BMID000000141502, a genome-scale metabolic model of Escherichia coli O139:H28 (strain E24377A / ETEC): 1 reaction.
The model assigns no subsystems; reactions are grouped by the KEGG pathway of their KEGG reaction, so a group may be only a fragment of its pathway. Arrows are two-way because the pipeline did not curate directions.

- glycocholate + H2O ⇌ glycine + cholate in the intracellular. Glycocholate amidohydrolase (EC 3.5.1.24), no gene assigned.

Subsystem: Primary bile acid biosynthesis